AGORA2 Klebsiella pneumoniae VAKPC254: Transport, periplasmatic (part 1 of 2)
Organism: Klebsiella pneumoniae VAKPC254
492 reactions.
Reactions are grouped by the subsystem they have in other AGORA2 strains.

1. (S)-propane-1,2-diol diffusion extracellular to periplasm
   (S)-propane-1,2-diol [extracellular] ⇌ (S)-propane-1,2-diol [periplasm]

2. S-Propane-1,2-diol facilitated transport, periplasmatic
   (S)-propane-1,2-diol [periplasm] ⇌ (S)-propane-1,2-diol [cytoplasm]

3. Propane-1,3-diol diffusion extracellular to periplasm
   Propane-1,3-diol [extracellular] ⇌ Propane-1,3-diol [periplasm]

4. 1,3-propanediol transporter via diffusion, periplasmatic
   Propane-1,3-diol [periplasm] ⇌ Propane-1,3-diol [cytoplasm]

5. 1,5-Diaminopentane diffusion extracellular to periplasm
   1,5-Diaminopentane [extracellular] ⇌ 1,5-Diaminopentane [periplasm]

6. Lysine/Cadaverine antiporter, periplasmatic
   1,5-Diaminopentane [cytoplasm] + H+ [periplasm] + L-lysine [periplasm] ⇌ 1,5-Diaminopentane [periplasm] + H+ [cytoplasm] + L-lysine [cytoplasm]

7. L-lysine reversible transport via proton symport, periplasmatic
   H+ [periplasm] + L-lysine [periplasm] ⇌ H+ [cytoplasm] + L-lysine [cytoplasm]

8. L-lysine transport out via proton antiport (cytoplasm to extracellular), periplasmatic
   H+ [periplasm] + L-lysine [cytoplasm] → H+ [cytoplasm] + L-lysine [periplasm]

9. L-lysine diffusion extracellular to periplasm
   L-lysine [extracellular] ⇌ L-lysine [periplasm]

10. 1,5-Diaminopentane (cadaverine) export, periplasmatic
   1,5-Diaminopentane [cytoplasm] → 1,5-Diaminopentane [periplasm]

11. 2-Demethylmenaquinone 8 diffusion extracellular to periplasm
   2-Demethylmenaquinone 8 [extracellular] ⇌ 2-Demethylmenaquinone 8 [periplasm]

12. 2-Demethylmenaquinone 8 uptake via ABC transporter, periplasmatic
   2-Demethylmenaquinone 8 [periplasm] + ATP [cytoplasm] + H2O [cytoplasm] → 2-Demethylmenaquinone 8 [cytoplasm] + ADP [cytoplasm] + H+ [cytoplasm] + phosphate [cytoplasm]

13. 2-Hydroxyphenylacetate diffusion extracellular to periplasm
   2-Hydroxyphenylacetate [extracellular] ⇌ 2-Hydroxyphenylacetate [periplasm]

14. 2-Hydroxyphenylacetate transport in via proton symport reversible, periplasmatic
   2-Hydroxyphenylacetate [periplasm] + H+ [periplasm] ⇌ 2-Hydroxyphenylacetate [cytoplasm] + H+ [cytoplasm]

15. (3,4-dihydroxyphenyl)acetate diffusion extracellular to periplasm
   (3,4-dihydroxyphenyl)acetate [extracellular] ⇌ (3,4-dihydroxyphenyl)acetate [periplasm]

16. (3,4-dihydroxyphenyl)acetate transport in via proton symport reversible, periplasmatic
   (3,4-dihydroxyphenyl)acetate [periplasm] + H+ [periplasm] ⇌ (3,4-dihydroxyphenyl)acetate [cytoplasm] + H+ [cytoplasm]

17. L-dopa diffusion extracellular to periplasm
   L-dopa [extracellular] ⇌ L-dopa [periplasm]

18. L-Dopa/Dopamine antiport, periplasmatic
   L-dopa [periplasm] + Dopamine [cytoplasm] ⇌ L-dopa [cytoplasm] + Dopamine [periplasm]

19. Dopamine diffusion extracellular to periplasm
   Dopamine [extracellular] ⇌ Dopamine [periplasm]

20. 3-Hydroxyphenylacetate diffusion extracellular to periplasm
   3-Hydroxyphenylacetate [extracellular] ⇌ 3-Hydroxyphenylacetate [periplasm]

21. 3-Hydroxyphenylacetate transport in via proton symport reversible, periplasmatic
   3-Hydroxyphenylacetate [periplasm] + H+ [periplasm] ⇌ 3-Hydroxyphenylacetate [cytoplasm] + H+ [cytoplasm]

22. 4-Aminobutanoate diffusion extracellular to periplasm
   4-Aminobutanoate [extracellular] ⇌ 4-Aminobutanoate [periplasm]

23. Transport of 4-Aminobutyrate  via Proton Symport, Reversible, periplasmatic
   4-Aminobutanoate [periplasm] + H+ [periplasm] ⇌ 4-Aminobutanoate [cytoplasm] + H+ [cytoplasm]

24. (4-hydroxyphenyl)acetaldehyde diffusion extracellular to periplasm
   (4-hydroxyphenyl)acetaldehyde [extracellular] ⇌ (4-hydroxyphenyl)acetaldehyde [periplasm]

25. (4-hydroxyphenyl)acetaldehyde transport in via proton symport reversible, periplasmatic
   (4-hydroxyphenyl)acetaldehyde [periplasm] + H+ [periplasm] ⇌ (4-hydroxyphenyl)acetaldehyde [cytoplasm] + H+ [cytoplasm]

26. 5-aminosalicylic acid (Mesalamine) diffusion extracellular to periplasm
   5-Aminosalicylic Acid (Mesalamine) [extracellular] ⇌ 5-Aminosalicylic Acid (Mesalamine) [periplasm]

27. 5-aminosalicylic acid permease, periplasmatic
   5-Aminosalicylic Acid (Mesalamine) [periplasm] ⇌ 5-Aminosalicylic Acid (Mesalamine) [cytoplasm]

28. 5-Fluorouracil diffusion extracellular to periplasm
   5-Fluorouracil [extracellular] ⇌ 5-Fluorouracil [periplasm]

29. 5-Fluorouracil transport via Faciliated Diffusion, periplasmatic
   5-Fluorouracil [periplasm] ⇌ 5-Fluorouracil [cytoplasm]

30. 7-Aminoclonazepam diffusion extracellular to periplasm
   7-Aminoclonazepam [extracellular] ⇌ 7-Aminoclonazepam [periplasm]

31. L-arabinitol diffusion extracellular to periplasm
   L-arabinitol [extracellular] ⇌ L-arabinitol [periplasm]

32. L-Arabitol Transport in via Proton Symporter, periplasmatic
   L-arabinitol [periplasm] + H+ [periplasm] ⇌ L-arabinitol [cytoplasm] + H+ [cytoplasm]

33. N-Acetyl-5-Aminosalicylic Acid permease, periplasmatic
   N-Acetyl-5-Aminosalicylic Acid [cytoplasm] ⇌ N-Acetyl-5-Aminosalicylic Acid [periplasm]

34. N-Acetyl-5-Aminosalicylic Acid diffusion extracellular to periplasm
   N-Acetyl-5-Aminosalicylic Acid [extracellular] ⇌ N-Acetyl-5-Aminosalicylic Acid [periplasm]

35. acetaldehyde diffusion extracellular to periplasm
   Acetaldehyde [extracellular] ⇌ Acetaldehyde [periplasm]

36. Acetaldehyde Reversible Transport, periplasmatic
   Acetaldehyde [periplasm] ⇌ Acetaldehyde [cytoplasm]

37. N-acetyl-D-glucosamine diffusion extracellular to periplasm
   N-acetyl-D-glucosamine [extracellular] ⇌ N-acetyl-D-glucosamine [periplasm]

38. N-Acetyl-D-glucosamine transport via PEP:Pyr PTS, periplasmatic
   N-acetyl-D-glucosamine [periplasm] + Phosphoenolpyruvate [cytoplasm] → N-acetyl-D-glucosamine 6-phosphate(2-) [cytoplasm] + Pyruvate [cytoplasm]

39. N-Acetylisoniazid permease, periplasmatic
   N-Acetylisoniazid [cytoplasm] ⇌ N-Acetylisoniazid [periplasm]

40. N-Acetylisoniazid diffusion extracellular to periplasm
   N-Acetylisoniazid [extracellular] ⇌ N-Acetylisoniazid [periplasm]

41. (R)-Acetoin diffusion extracellular to periplasm
   (R)-Acetoin [extracellular] ⇌ (R)-Acetoin [periplasm]

42. R acetoin diffusion, periplasmatic
   (R)-Acetoin [periplasm] ⇌ (R)-Acetoin [cytoplasm]

43. acetate diffusion extracellular to periplasm
   Acetate [extracellular] ⇌ Acetate [periplasm]

44. acetate transporter, periplasmatic
   Acetate [periplasm] ⇌ Acetate [cytoplasm]

45. Adenosine diffusion extracellular to periplasm
   Adenosine [extracellular] ⇌ Adenosine [periplasm]

46. Adenosine Transport Cnt3, periplasmatic
   Adenosine [periplasm] + H+ [periplasm] ⇌ Adenosine [cytoplasm] + H+ [cytoplasm]

47. Adenosylcobalamin diffusion extracellular to periplasm
   Adenosylcobalamin [extracellular] ⇌ Adenosylcobalamin [periplasm]

48. Adenosylcobalamin transport via ABC system, periplasmatic
   Adenosylcobalamin [periplasm] + ATP [cytoplasm] + H2O [cytoplasm] → Adenosylcobalamin [cytoplasm] + ADP [cytoplasm] + H+ [cytoplasm] + phosphate [cytoplasm]

49. Release of B12 by SIMPle Diffusion, periplasmatic
   Adenosylcobalamin [cytoplasm] → Adenosylcobalamin [periplasm]

50. 2-Oxoglutarate diffusion extracellular to periplasm
   2-Oxoglutarate [extracellular] ⇌ 2-Oxoglutarate [periplasm]

51. 2-oxoglutarate reversible transport via symport, periplasmatic
   2-Oxoglutarate [periplasm] + H+ [periplasm] ⇌ 2-Oxoglutarate [cytoplasm] + H+ [cytoplasm]

52. L-alanyl-L-aspartate diffusion extracellular to periplasm
   L-alanyl-L-aspartate [extracellular] ⇌ L-alanyl-L-aspartate [periplasm]

53. L-alanyl-L-aspartate transport via ABC system, periplasmatic
   L-alanyl-L-aspartate [periplasm] + ATP [cytoplasm] + H2O [cytoplasm] → ADP [cytoplasm] + L-alanyl-L-aspartate [cytoplasm] + H+ [cytoplasm] + phosphate [cytoplasm]

54. L-alanyl-L-glutamine diffusion extracellular to periplasm
   L-alanyl-L-glutamine [extracellular] ⇌ L-alanyl-L-glutamine [periplasm]

55. L-alanyl-L-glutamine transport via ABC system, periplasmatic
   L-alanyl-L-glutamine [periplasm] + ATP [cytoplasm] + H2O [cytoplasm] → ADP [cytoplasm] + L-alanyl-L-glutamine [cytoplasm] + H+ [cytoplasm] + phosphate [cytoplasm]

56. L-alanyl-L-glutamate diffusion extracellular to periplasm
   L-alanyl-L-glutamate [extracellular] ⇌ L-alanyl-L-glutamate [periplasm]

57. L-alanyl-L-glutamate transport via ABC system, periplasmatic
   L-alanyl-L-glutamate [periplasm] + ATP [cytoplasm] + H2O [cytoplasm] → ADP [cytoplasm] + L-alanyl-L-glutamate [cytoplasm] + H+ [cytoplasm] + phosphate [cytoplasm]

58. L-alanylglycine diffusion extracellular to periplasm
   L-alanylglycine [extracellular] ⇌ L-alanylglycine [periplasm]

59. L-alanylglycine transport via ABC system, periplasmatic
   L-alanylglycine [periplasm] + ATP [cytoplasm] + H2O [cytoplasm] → ADP [cytoplasm] + L-alanylglycine [cytoplasm] + H+ [cytoplasm] + phosphate [cytoplasm]

60. L-alanyl-L-histidine diffusion extracellular to periplasm
   L-alanyl-L-histidine [extracellular] ⇌ L-alanyl-L-histidine [periplasm]

61. L-alanyl-L-histidine transport via ABC system, periplasmatic
   L-alanyl-L-histidine [periplasm] + ATP [cytoplasm] + H2O [cytoplasm] → ADP [cytoplasm] + L-alanyl-L-histidine [cytoplasm] + H+ [cytoplasm] + phosphate [cytoplasm]

62. L-alanyl-L-leucine diffusion extracellular to periplasm
   L-alanyl-L-leucine [extracellular] ⇌ L-alanyl-L-leucine [periplasm]

63. L-alanyl-L-leucine transport via ABC system, periplasmatic
   L-alanyl-L-leucine [periplasm] + ATP [cytoplasm] + H2O [cytoplasm] → ADP [cytoplasm] + L-alanyl-L-leucine [cytoplasm] + H+ [cytoplasm] + phosphate [cytoplasm]

64. L-alanyl-L-threonine diffusion extracellular to periplasm
   L-alanyl-L-threonine [extracellular] ⇌ L-alanyl-L-threonine [periplasm]

65. L-alanyl-L-threonine transport via ABC system, periplasmatic
   L-alanyl-L-threonine [periplasm] + ATP [cytoplasm] + H2O [cytoplasm] → ADP [cytoplasm] + L-alanyl-L-threonine [cytoplasm] + H+ [cytoplasm] + phosphate [cytoplasm]

66. D-alanine diffusion extracellular to periplasm
   D-alanine [extracellular] ⇌ D-alanine [periplasm]

67. D-Alanine Transport via Proton Symport, periplasmatic
   D-alanine [periplasm] + H+ [periplasm] ⇌ D-alanine [cytoplasm] + H+ [cytoplasm]

68. L-alanine diffusion extracellular to periplasm
   L-alanine [extracellular] ⇌ L-alanine [periplasm]

69. Transport of Alanine via Pat4, periplasmatic
   L-alanine [periplasm] ⇌ L-alanine [cytoplasm]

70. L-alanine transport in via proton symport, periplasmatic
   L-alanine [periplasm] + H+ [periplasm] → L-alanine [cytoplasm] + H+ [cytoplasm]

71. Allantoin diffusion extracellular to periplasm
   Allantoin [extracellular] ⇌ Allantoin [periplasm]

72. Allatoin transport in via proton symport, periplasmatic
   Allantoin [periplasm] + H+ [periplasm] ⇌ Allantoin [cytoplasm] + H+ [cytoplasm]

73. 7-Amino Nitrozepam diffusion extracellular to periplasm
   7-Amino Nitrozepam [extracellular] ⇌ 7-Amino Nitrozepam [periplasm]

74. Arabinotriose diffusion extracellular to periplasm
   Arabinotriose [extracellular] ⇌ Arabinotriose [periplasm]

75. L-arabinose diffusion extracellular to periplasm
   L-arabinose [extracellular] ⇌ L-arabinose [periplasm]

76. L-arabinose transport via ABC system, periplasmatic, EC 3.6.3.17
   L-arabinose [periplasm] + ATP [cytoplasm] + H2O [cytoplasm] → ADP [cytoplasm] + L-arabinose [cytoplasm] + H+ [cytoplasm] + phosphate [cytoplasm]

77. Arbutin diffusion extracellular to periplasm
   Arbutin [extracellular] ⇌ Arbutin [periplasm]

78. arbutin transport via PEP:Pyr PTS, periplasmatic
   Arbutin [periplasm] + Phosphoenolpyruvate [cytoplasm] → Arbutin 6-phosphate [cytoplasm] + Pyruvate [cytoplasm]

79. L-arginine diffusion extracellular to periplasm
   L-arginine [extracellular] ⇌ L-arginine [periplasm]

80. Y+Lat2 Utilized Transport, periplasmatic
   L-arginine [periplasm] + Ornithine [cytoplasm] ⇌ L-arginine [cytoplasm] + Ornithine [periplasm]

81. ornithine transport via ABC system, periplasmatic, EC 3.6.3.21
   ATP [cytoplasm] + H2O [cytoplasm] + Ornithine [periplasm] → ADP [cytoplasm] + H+ [cytoplasm] + Ornithine [cytoplasm] + phosphate [cytoplasm]

82. Ornithine diffusion extracellular to periplasm
   Ornithine [extracellular] ⇌ Ornithine [periplasm]

83. arsenite diffusion extracellular to periplasm
   arsenite [extracellular] ⇌ arsenite [periplasm]

84. arsenite transport via diffusion, periplasmatic
   arsenite [periplasm] ⇌ arsenite [cytoplasm]

85. arsenate diffusion extracellular to periplasm
   arsenate [extracellular] ⇌ arsenate [periplasm]

86. Arsenate transport via permease, periplasmatic
   arsenate [periplasm] ⇌ arsenate [cytoplasm]

87. L-aspartate diffusion extracellular to periplasm
   L-aspartate [extracellular] ⇌ L-aspartate [periplasm]

88. L-aspartate transport via ABC system, periplasmatic, EC 3.6.3.21
   L-aspartate [periplasm] + ATP [cytoplasm] + H2O [cytoplasm] → ADP [cytoplasm] + L-aspartate [cytoplasm] + H+ [cytoplasm] + phosphate [cytoplasm]

89. Aspartate transport via proton symport (2 H) irreversible, periplasmatic
   L-aspartate [periplasm] + 2 H+ [periplasm] → L-aspartate [cytoplasm] + 2 H+ [cytoplasm]

90. L-asparate transport via proton symport (3 H), periplasmatic
   L-aspartate [periplasm] + 3 H+ [periplasm] → L-aspartate [cytoplasm] + 3 H+ [cytoplasm]

91. (R)-3-hydroxybutyrate diffusion extracellular to periplasm
   (R)-3-hydroxybutyrate [extracellular] ⇌ (R)-3-hydroxybutyrate [periplasm]

92. Transport of (R)-3-hydroxybutanoate [extraorganism-cytosol](passive), periplasmatic
   (R)-3-hydroxybutyrate [periplasm] ⇌ (R)-3-hydroxybutyrate [cytoplasm]

93. R 2 3 Butanediol diffusion extracellular to periplasm
   R R 2 3 Butanediol [extracellular] ⇌ R R 2 3 Butanediol [periplasm]

94. R R butanediol transport inout via diffusion reversible, periplasmatic
   R R 2 3 Butanediol [cytoplasm] ⇌ R R 2 3 Butanediol [periplasm]

95. butanesulfonate diffusion extracellular to periplasm
   butanesulfonate [extracellular] ⇌ butanesulfonate [periplasm]

96. butanesulfonate transport via ABC system, periplasmatic
   ATP [cytoplasm] + butanesulfonate [periplasm] + H2O [cytoplasm] → ADP [cytoplasm] + butanesulfonate [cytoplasm] + H+ [cytoplasm] + phosphate [cytoplasm]

97. Benzamide transport via proton symport, periplasm
   Benzamide [periplasm] + H+ [periplasm] ⇌ Benzamide [cytoplasm] + H+ [cytoplasm]

98. beta-glucuronidase reaction product export Benzoate, periplasmatic
   benzoate [cytoplasm] → benzoate [periplasm]

99. benzoate diffusion extracellular to periplasm
   benzoate [extracellular] ⇌ benzoate [periplasm]

100. chenodeoxycholate diffusion extracellular to periplasm
   chenodeoxycholate [extracellular] ⇌ chenodeoxycholate [periplasm]

101. calcium(2+) diffusion extracellular to periplasm, EC 3.6.3.8
   calcium(2+) [extracellular] ⇌ calcium(2+) [periplasm]

102. Calcium transport via proton antiport, irreversible, periplasmatic
   calcium(2+) [periplasm] + H+ [cytoplasm] → calcium(2+) [cytoplasm] + H+ [periplasm]

103. Cob(I)alamin diffusion extracellular to periplasm
   Cob(I)alamin [extracellular] ⇌ Cob(I)alamin [periplasm]

104. Cob(1)alamin transport via ABC system, periplasmatic, EC 3.6.3.33
   ATP [cytoplasm] + Cob(I)alamin [periplasm] + H2O [cytoplasm] → ADP [cytoplasm] + Cob(I)alamin [cytoplasm] + H+ [cytoplasm] + phosphate [cytoplasm]

105. Cobalamin secretion, periplasmatic
   Cob(I)alamin [cytoplasm] → Cob(I)alamin [periplasm]

106. Cob(II)alamin diffusion extracellular to periplasm
   Cob(II)alamin [extracellular] ⇌ Cob(II)alamin [periplasm]

107. Cob(II)alamin transport via ABC system, periplasmatic
   ATP [cytoplasm] + Cob(II)alamin [periplasm] + H2O [cytoplasm] → ADP [cytoplasm] + Cob(II)alamin [cytoplasm] + H+ [cytoplasm] + phosphate [cytoplasm]

108. cadmium transport out via ABC system, periplasmatic
   ATP [cytoplasm] + Cadmium [cytoplasm] + H2O [cytoplasm] → ADP [cytoplasm] + Cadmium [periplasm] + H+ [cytoplasm] + phosphate [cytoplasm]

109. Cadmium diffusion extracellular to periplasm
   Cadmium [extracellular] ⇌ Cadmium [periplasm]

110. cellobiose diffusion extracellular to periplasm
   cellobiose [extracellular] ⇌ cellobiose [periplasm]

111. cellobiose transport via PEPPyr PTS, periplasmatic
   cellobiose [periplasm] + Phosphoenolpyruvate [cytoplasm] → 6-Phospho-beta-D-glucosyl-(1,4)-D-glucose [cytoplasm] + Pyruvate [cytoplasm]

112. L-cysteinylglycine diffusion extracellular to periplasm
   L-cysteinylglycine [extracellular] ⇌ L-cysteinylglycine [periplasm]

113. L-cysteinylglycine transport via ABC system, periplasmatic
   ATP [cytoplasm] + L-cysteinylglycine [periplasm] + H2O [cytoplasm] → ADP [cytoplasm] + L-cysteinylglycine [cytoplasm] + H+ [cytoplasm] + phosphate [cytoplasm]

114. Chloramphenicol diffusion extracellular to periplasm
   Chloramphenicol [extracellular] ⇌ Chloramphenicol [periplasm]

115. Cholate diffusion extracellular to periplasm
   Cholate [extracellular] ⇌ Cholate [periplasm]

116. Choline diffusion extracellular to periplasm
   Choline [extracellular] ⇌ Choline [periplasm]

117. choline transport via proton symport, reversible, periplasmatic
   Choline [periplasm] + H+ [periplasm] ⇌ Choline [cytoplasm] + H+ [cytoplasm]

118. Citrate diffusion extracellular to periplasm
   Citrate [extracellular] ⇌ Citrate [periplasm]

119. citrate transport in via proton symport, periplasmatic
   Citrate [periplasm] + H+ [periplasm] → Citrate [cytoplasm] + H+ [cytoplasm]

120. iron (III) dicitrate transport via ABC system, periplasmatic
   ATP [cytoplasm] + 2 Citrate [periplasm] + Fe3+ [periplasm] + H2O [cytoplasm] → ADP [cytoplasm] + 2 Citrate [cytoplasm] + Fe3+ [cytoplasm] + H+ [cytoplasm] + phosphate [cytoplasm]

121. Chloride diffusion extracellular to periplasm
   Chloride [extracellular] ⇌ Chloride [periplasm]

122. Major Facilitator(MFS) TCDB:2.A.1.14.6, periplasmatic
   Chloride [periplasm] ⇌ Chloride [cytoplasm]

123. carbon dioxide diffusion extracellular to periplasm
   CO2 [extracellular] ⇌ CO2 [periplasm]

124. CO2 Transporter via Diffusion, periplasmatic
   CO2 [periplasm] ⇌ CO2 [cytoplasm]

125. Co2+ diffusion extracellular to periplasm
   Co2+ [extracellular] ⇌ Co2+ [periplasm]

126. cobalt transport in/out via permease (no H+), periplasmatic
   Co2+ [cytoplasm] ⇌ Co2+ [periplasm]

127. cytosine diffusion extracellular to periplasm
   cytosine [extracellular] ⇌ cytosine [periplasm]

128. cytosine transport in via proton symport, periplasmatic
   cytosine [periplasm] + H+ [periplasm] → cytosine [cytoplasm] + H+ [cytoplasm]

129. Cu2+ diffusion extracellular to periplasm
   Cu2+ [extracellular] ⇌ Cu2+ [periplasm]

130. Copper transport via ABC system, periplasmatic
   ATP [cytoplasm] + Cu2+ [periplasm] + H2O [cytoplasm] → ADP [cytoplasm] + Cu2+ [cytoplasm] + H+ [cytoplasm] + phosphate [cytoplasm]

131. Copper export via ATPase, periplasmatic
   ATP [cytoplasm] + Cu2+ [cytoplasm] + H2O [cytoplasm] → ADP [cytoplasm] + Cu2+ [periplasm] + H+ [cytoplasm] + phosphate [cytoplasm]

132. Cytidine diffusion extracellular to periplasm
   Cytidine [extracellular] ⇌ Cytidine [periplasm]

133. Cytidine Transport in via Proton Symport, Reversible, periplasmatic
   Cytidine [periplasm] + H+ [periplasm] ⇌ Cytidine [cytoplasm] + H+ [cytoplasm]

134. Clonazepam diffusion extracellular to periplasm
   Clonazepam [extracellular] ⇌ Clonazepam [periplasm]

135. diacetyl transport out via proton antiport, periplasmatic
   Diacetyl [cytoplasm] + H+ [periplasm] → Diacetyl [periplasm] + H+ [cytoplasm]

136. Diacetyl diffusion extracellular to periplasm
   Diacetyl [extracellular] ⇌ Diacetyl [periplasm]

137. 2-deoxyadenosine diffusion extracellular to periplasm
   2-deoxyadenosine [extracellular] ⇌ 2-deoxyadenosine [periplasm]

138. deoxyadenosine transport in via proton symport reversible, periplasmatic
   2-deoxyadenosine [periplasm] + H+ [periplasm] ⇌ 2-deoxyadenosine [cytoplasm] + H+ [cytoplasm]

139. deoxycholic acid diffusion extracellular to periplasm
   deoxycholic acid [extracellular] ⇌ deoxycholic acid [periplasm]

140. Deoxycytidine diffusion extracellular to periplasm
   Deoxycytidine [extracellular] ⇌ Deoxycytidine [periplasm]

141. deoxycytidine transport in via proton symport reversible, periplasmatic
   Deoxycytidine [periplasm] + H+ [periplasm] ⇌ Deoxycytidine [cytoplasm] + H+ [cytoplasm]

142. Gemcitabine diffusion extracellular to periplasm
   Gemcitabine [extracellular] ⇌ Gemcitabine [periplasm]

143. Cytidine Deaminase (Gemcitabine), periplasmatic
   Gemcitabine + H2O + H+ → 2,2-Difluorodeoxyuridine + Ammonium  (periplasm)

144. 2,2-Difluorodeoxyuridine diffusion extracellular to periplasm
   2,2-Difluorodeoxyuridine [extracellular] ⇌ 2,2-Difluorodeoxyuridine [periplasm]

145. glycochenodeoxycholate diffusion extracellular to periplasm
   glycochenodeoxycholate [extracellular] ⇌ glycochenodeoxycholate [periplasm]

146. Deoxyguanosine diffusion extracellular to periplasm
   Deoxyguanosine [extracellular] ⇌ Deoxyguanosine [periplasm]

147. deoxyguanosine transport in via proton symport, periplasmatic
   Deoxyguanosine [periplasm] + H+ [periplasm] → Deoxyguanosine [cytoplasm] + H+ [cytoplasm]

148. 2,3-dihydroxicinnamic acid diffusion extracellular to periplasm
   2,3-dihydroxicinnamic acid [extracellular] ⇌ 2,3-dihydroxicinnamic acid [periplasm]

149. 2,3-dihydroxicinnamic acid transport in via proton symport reversible, periplasmatic
   2,3-dihydroxicinnamic acid [periplasm] + H+ [periplasm] ⇌ 2,3-dihydroxicinnamic acid [cytoplasm] + H+ [cytoplasm]

150. 3-(2,3-Dihydroxyphenyl)propanoate diffusion extracellular to periplasm
   3-(2,3-Dihydroxyphenyl)propanoate [extracellular] ⇌ 3-(2,3-Dihydroxyphenyl)propanoate [periplasm]

151. 3-(2,3-Dihydroxyphenyl)propanoate transport in via proton symport reversible, periplasmatic
   3-(2,3-Dihydroxyphenyl)propanoate [periplasm] + H+ [periplasm] ⇌ 3-(2,3-Dihydroxyphenyl)propanoate [cytoplasm] + H+ [cytoplasm]

152. Deoxyinosine diffusion extracellular to periplasm
   Deoxyinosine [extracellular] ⇌ Deoxyinosine [periplasm]

153. deoxyinosine transport in via proton symport, periplasmatic
   Deoxyinosine [periplasm] + H+ [periplasm] → Deoxyinosine [cytoplasm] + H+ [cytoplasm]

154. Dimethyl sulfoxide diffusion extracellular to periplasm
   Dimethyl sulfoxide [extracellular] ⇌ Dimethyl sulfoxide [periplasm]

155. Dimethyl sulfide diffusion extracellular to periplasm
   Dimethyl sulfide [extracellular] ⇌ Dimethyl sulfide [periplasm]

156. 2-deoxy-D-ribose diffusion extracellular to periplasm
   2-deoxy-D-ribose [extracellular] ⇌ 2-deoxy-D-ribose [periplasm]

157. Deoxyribose transport via ABC system, periplasmatic
   ATP [cytoplasm] + 2-deoxy-D-ribose [periplasm] + H2O [cytoplasm] → ADP [cytoplasm] + 2-deoxy-D-ribose [cytoplasm] + H+ [cytoplasm] + phosphate [cytoplasm]

158. Deoxyuridine diffusion extracellular to periplasm
   Deoxyuridine [extracellular] ⇌ Deoxyuridine [periplasm]

159. deoxyuridine transport in via proton symport, periplasmatic
   Deoxyuridine [periplasm] + H+ [periplasm] → Deoxyuridine [cytoplasm] + H+ [cytoplasm]

160. etha[c] diffusion extracellular to periplasm
   Ethanolamine [extracellular] ⇌ Ethanolamine [periplasm]

161. Ethanolamine transport in via proton symport, periplasmatic
   Ethanolamine [periplasm] + H+ [periplasm] → Ethanolamine [cytoplasm] + H+ [cytoplasm]

162. ethanesulfonate diffusion extracellular to periplasm
   ethanesulfonate [extracellular] ⇌ ethanesulfonate [periplasm]

163. ethanesulfonate transport via ABC system, periplasmatic
   ATP [cytoplasm] + ethanesulfonate [periplasm] + H2O [cytoplasm] → ADP [cytoplasm] + ethanesulfonate [cytoplasm] + H+ [cytoplasm] + phosphate [cytoplasm]

164. ethanol diffusion extracellular to periplasm
   Ethanol [extracellular] ⇌ Ethanol [periplasm]

165. ethanol reversible transport via proton symport, periplasmatic
   Ethanol [periplasm] + H+ [periplasm] ⇌ Ethanol [cytoplasm] + H+ [cytoplasm]

166. formaldehyde diffusion extracellular to periplasm
   formaldehyde [extracellular] ⇌ formaldehyde [periplasm]

167. Free Diffusion, periplasmatic
   formaldehyde [periplasm] ⇌ formaldehyde [cytoplasm]

168. 5-Fluorocytosine diffusion extracellular to periplasm
   5-Fluorocytosine [extracellular] ⇌ 5-Fluorocytosine [periplasm]

169. 5-fluorocytosine transport via Faciliated Diffusion, periplasmatic
   5-Fluorocytosine [periplasm] ⇌ 5-Fluorocytosine [cytoplasm]

170. Fe2+ diffusion extracellular to periplasm
   Fe2+ [extracellular] ⇌ Fe2+ [periplasm]

171. iron (II) transport via ABC system, periplasmatic
   ATP [cytoplasm] + Fe2+ [periplasm] + H2O [cytoplasm] → ADP [cytoplasm] + Fe2+ [cytoplasm] + H+ [cytoplasm] + phosphate [cytoplasm]

172. Fe3+ diffusion extracellular to periplasm
   Fe3+ [extracellular] ⇌ Fe3+ [periplasm]

173. iron (III) transport via ABC system, periplasmatic, EC 3.6.3.30
   ATP [cytoplasm] + Fe3+ [periplasm] + H2O [cytoplasm] → ADP [cytoplasm] + Fe3+ [cytoplasm] + H+ [cytoplasm] + phosphate [cytoplasm]

174. iron III transport, periplasmatic
   Fe3+ [periplasm] → Fe3+ [cytoplasm]

175. Ferrichrome diffusion extracellular to periplasm
   Ferrichrome [extracellular] ⇌ Ferrichrome [periplasm]

176. Ferrichrome transport via ABC module, periplasmatic, EC 3.6.3.34
   ATP [cytoplasm] + Ferrichrome [periplasm] + H2O [cytoplasm] → ADP [cytoplasm] + Ferrichrome [cytoplasm] + H+ [cytoplasm] + phosphate [cytoplasm]

177. Formate diffusion extracellular to periplasm
   Formate [extracellular] ⇌ Formate [periplasm]

178. formate transport in via proton symport, periplasmatic
   Formate [periplasm] + H+ [periplasm] ⇌ Formate [cytoplasm] + H+ [cytoplasm]

179. D-Fructose diffusion extracellular to periplasm
   D-Fructose [extracellular] ⇌ D-Fructose [periplasm]

180. D-fructose transport via PEP:Pyr PTS, periplasmatic
   D-Fructose [periplasm] + Phosphoenolpyruvate [cytoplasm] → D-Fructose 1-phosphate [cytoplasm] + Pyruvate [cytoplasm]

181. Transport of D-Fructose via Uniport, periplasmatic
   D-Fructose [periplasm] ⇌ D-Fructose [cytoplasm]

182. L-Fucose 1-phosphate diffusion extracellular to periplasm
   L-Fucose 1-phosphate [extracellular] ⇌ L-Fucose 1-phosphate [periplasm]

183. Fucose 1-phosphate transport via phosphate antiport, periplasmatic
   L-Fucose 1-phosphate [periplasm] + 2 phosphate [cytoplasm] ⇌ L-Fucose 1-phosphate [cytoplasm] + 2 phosphate [periplasm]

184. L-fucose diffusion extracellular to periplasm
   L-fucose [extracellular] ⇌ L-fucose [periplasm]

185. L-fucose transport via proton symport (2 per proton), periplasmatic
   2 L-fucose [periplasm] + H+ [periplasm] ⇌ 2 L-fucose [cytoplasm] + H+ [cytoplasm]

186. Fumarate diffusion extracellular to periplasm
   Fumarate [extracellular] ⇌ Fumarate [periplasm]

187. Fumarate transport via proton symport (2 H), periplasmatic
   Fumarate [periplasm] + 2 H+ [periplasm] → Fumarate [cytoplasm] + 2 H+ [cytoplasm]

188. Fumarate transport via diffusion, periplasmatic
   Fumarate [cytoplasm] ⇌ Fumarate [periplasm]

189. D-Glucose 6-phosphate diffusion extracellular to periplasm
   D-Glucose 6-phosphate [extracellular] ⇌ D-Glucose 6-phosphate [periplasm]

190. Glucose-6-phosphate transport via phosphate antiport, periplasmatic
   D-Glucose 6-phosphate [periplasm] + 2 phosphate [cytoplasm] → D-Glucose 6-phosphate [cytoplasm] + 2 phosphate [periplasm]

191. D-Galactonate diffusion extracellular to periplasm
   D-Galactonate [extracellular] ⇌ D-Galactonate [periplasm]

192. D-galactonate transport via proton symport, reversible, periplasmatic
   D-Galactonate [periplasm] + H+ [periplasm] ⇌ D-Galactonate [cytoplasm] + H+ [cytoplasm]

193. D-Galactarate diffusion extracellular to periplasm
   D-Galactarate [extracellular] ⇌ D-Galactarate [periplasm]

194. galactarate transport in via proton symport, periplasmatic
   D-Galactarate [periplasm] + H+ [periplasm] ⇌ D-Galactarate [cytoplasm] + H+ [cytoplasm]

195. galactitol diffusion extracellular to periplasm
   galactitol [extracellular] ⇌ galactitol [periplasm]

196. Galactitol transport via PEP:Pyr PTS, periplasmatic
   galactitol [periplasm] + Phosphoenolpyruvate [cytoplasm] → Galactitol 1-phosphate [cytoplasm] + Pyruvate [cytoplasm]

197. galacturonate transport in via proton symport, periplasmatic
   D-Galacturonate [cytoplasm] + H+ [cytoplasm] ⇌ D-Galacturonate [periplasm] + H+ [periplasm]

198. D-Galacturonate diffusion extracellular to periplasm
   D-Galacturonate [extracellular] ⇌ D-Galacturonate [periplasm]

199. D-Galactose diffusion extracellular to periplasm
   D-Galactose [extracellular] ⇌ D-Galactose [periplasm]

200. D-galactose transport via ABC system, periplasmatic, EC 3.6.3.17
   ATP [cytoplasm] + D-Galactose [periplasm] + H2O [cytoplasm] → ADP [cytoplasm] + D-Galactose [cytoplasm] + H+ [cytoplasm] + phosphate [cytoplasm]

201. Galactose Transport (Uniport), periplasmatic
   D-Galactose [periplasm] ⇌ D-Galactose [cytoplasm]

202. D-Galactose Transport via Proton Symport, periplasmatic
   D-Galactose [periplasm] + 2 H+ [periplasm] → D-Galactose [cytoplasm] + 2 H+ [cytoplasm]

203. D-Glucosamine diffusion extracellular to periplasm
   D-Glucosamine [extracellular] ⇌ D-Glucosamine [periplasm]

204. D-glucosamine transport via PEP:Pyr PTS, periplasmatic
   D-Glucosamine [periplasm] + Phosphoenolpyruvate [cytoplasm] → D-Glucosamine 6-phosphate [cytoplasm] + Pyruvate [cytoplasm]

205. Glycocholate diffusion extracellular to periplasm
   glycocholate [extracellular] ⇌ glycocholate [periplasm]

206. D-gluconate diffusion extracellular to periplasm
   D-gluconate [extracellular] ⇌ D-gluconate [periplasm]

207. D-gluconate transport via proton symport, reversible, periplasmatic
   D-gluconate [periplasm] + H+ [periplasm] ⇌ D-gluconate [cytoplasm] + H+ [cytoplasm]

208. D-glucarate(2-) diffusion extracellular to periplasm
   D-glucarate(2-) [extracellular] ⇌ D-glucarate(2-) [periplasm]

209. glucarate transport in via proton symport, periplasmatic
   D-glucarate(2-) [periplasm] + H+ [periplasm] ⇌ D-glucarate(2-) [cytoplasm] + H+ [cytoplasm]

210. D-glucuronate diffusion extracellular to periplasm
   D-glucuronate [extracellular] ⇌ D-glucuronate [periplasm]

211. glucuronate transport in via proton symport, periplasmatic
   D-glucuronate [periplasm] + H+ [periplasm] ⇌ D-glucuronate [cytoplasm] + H+ [cytoplasm]

212. D-glucose diffusion extracellular to periplasm
   D-glucose [extracellular] ⇌ D-glucose [periplasm]

213. D-glucose transport via ABC system, periplasmatic, EC 3.6.3.17
   ATP [cytoplasm] + D-glucose [periplasm] + H2O [cytoplasm] → ADP [cytoplasm] + D-glucose [cytoplasm] + H+ [cytoplasm] + phosphate [cytoplasm]

214. D-glucose transport via PEP:Pyr PTS, periplasmatic
   D-glucose [periplasm] + Phosphoenolpyruvate [cytoplasm] → D-Glucose 6-phosphate [cytoplasm] + Pyruvate [cytoplasm]

215. D-glucose transport in via proton symport, periplasmatic
   D-glucose [periplasm] + H+ [periplasm] → D-glucose [cytoplasm] + H+ [cytoplasm]

216. L-glutamine diffusion extracellular to periplasm
   L-glutamine [extracellular] ⇌ L-glutamine [periplasm]

217. L-glutamine transport via ABC system, periplasmatic, EC 3.6.3.21
   ATP [cytoplasm] + L-glutamine [periplasm] + H2O [cytoplasm] → ADP [cytoplasm] + L-glutamine [cytoplasm] + H+ [cytoplasm] + phosphate [cytoplasm]

218. L-glutamate diffusion extracellular to periplasm
   L-glutamate [extracellular] ⇌ L-glutamate [periplasm]

219. L-glutamate transport via ABC system, periplasmatic, EC 3.6.3.21
   ATP [cytoplasm] + L-glutamate [periplasm] + H2O [cytoplasm] → ADP [cytoplasm] + L-glutamate [cytoplasm] + H+ [cytoplasm] + phosphate [cytoplasm]

220. L-glutamate transport via proton symport, reversible, periplasmatic
   L-glutamate [periplasm] + H+ [periplasm] ⇌ L-glutamate [cytoplasm] + H+ [cytoplasm]

221. Major Facilitator (Mfs) Tcdb:2.A.18.6.3, periplasmatic
   L-glutamate [periplasm] + Sodium [periplasm] → L-glutamate [cytoplasm] + Sodium [cytoplasm]

222. Glycyl-L-asparagine diffusion extracellular to periplasm
   Glycyl-L-asparagine [extracellular] ⇌ Glycyl-L-asparagine [periplasm]

223. Glycyl-L-asparagine transport via ABC system, periplasmatic
   ATP [cytoplasm] + Glycyl-L-asparagine [periplasm] + H2O [cytoplasm] → ADP [cytoplasm] + Glycyl-L-asparagine [cytoplasm] + H+ [cytoplasm] + phosphate [cytoplasm]

224. Glycyl-L-aspartate diffusion extracellular to periplasm
   Glycyl-L-aspartate [extracellular] ⇌ Glycyl-L-aspartate [periplasm]

225. Glycyl-L-aspartate transport via ABC system, periplasmatic
   ATP [cytoplasm] + Glycyl-L-aspartate [periplasm] + H2O [cytoplasm] → ADP [cytoplasm] + Glycyl-L-aspartate [cytoplasm] + H+ [cytoplasm] + phosphate [cytoplasm]

226. glycine betaine diffusion extracellular to periplasm
   glycine betaine [extracellular] ⇌ glycine betaine [periplasm]

227. Glycine betaine transport via ABC system, periplasmatic
   ATP [cytoplasm] + glycine betaine [periplasm] + H2O [cytoplasm] → ADP [cytoplasm] + glycine betaine [cytoplasm] + H+ [cytoplasm] + phosphate [cytoplasm]

228. Glycine betaine transport via proton symport, reversible, periplasmatic
   glycine betaine [periplasm] + H+ [periplasm] ⇌ glycine betaine [cytoplasm] + H+ [cytoplasm]

229. Glycerol 3-phosphate diffusion extracellular to periplasm
   Glycerol 3-phosphate [extracellular] ⇌ Glycerol 3-phosphate [periplasm]

230. sn-Glycerol 3-phosphate transport via ABC system, periplasmatic, EC 3.6.3.20
   ATP [cytoplasm] + Glycerol 3-phosphate [periplasm] + H2O [cytoplasm] → ADP [cytoplasm] + Glycerol 3-phosphate [cytoplasm] + H+ [cytoplasm] + phosphate [cytoplasm]

231. glycerol-3-phosphate transport in via proton symport irreversible, periplasmatic
   Glycerol 3-phosphate [periplasm] + H+ [periplasm] → Glycerol 3-phosphate [cytoplasm] + H+ [cytoplasm]

232. Gly-Cys diffusion extracellular to periplasm
   Gly-Cys [extracellular] ⇌ Gly-Cys [periplasm]

233. Gly-Cys ABC transporter, periplasmatic
   ATP [cytoplasm] + Gly-Cys [periplasm] + H2O [cytoplasm] → ADP [cytoplasm] + Gly-Cys [cytoplasm] + H+ [cytoplasm] + phosphate [cytoplasm]

234. Glycerol diffusion extracellular to periplasm
   Glycerol [extracellular] ⇌ Glycerol [periplasm]

235. Glycerol Transport via Channel, periplasmatic
   Glycerol [cytoplasm] ⇌ Glycerol [periplasm]

236. Glycyl-L-glutamine diffusion extracellular to periplasm
   Glycyl-L-glutamine [extracellular] ⇌ Glycyl-L-glutamine [periplasm]

237. Glycyl-L-glutamine transport via ABC system, periplasmatic
   ATP [cytoplasm] + Glycyl-L-glutamine [periplasm] + H2O [cytoplasm] → ADP [cytoplasm] + Glycyl-L-glutamine [cytoplasm] + H+ [cytoplasm] + phosphate [cytoplasm]

238. Glycyl-L-glutamate diffusion extracellular to periplasm
   Glycyl-L-glutamate [extracellular] ⇌ Glycyl-L-glutamate [periplasm]

239. Glycyl-L-glutamate transport via ABC system, periplasmatic
   ATP [cytoplasm] + Glycyl-L-glutamate [periplasm] + H2O [cytoplasm] → ADP [cytoplasm] + Glycyl-L-glutamate [cytoplasm] + H+ [cytoplasm] + phosphate [cytoplasm]

240. Glycylleucine diffusion extracellular to periplasm
   Glycylleucine [extracellular] ⇌ Glycylleucine [periplasm]

241. Transport of Glycylleucine by the Apical Pept1 Amino Acid Transporters, periplasmatic
   Glycylleucine [periplasm] + H+ [periplasm] → Glycylleucine [cytoplasm] + H+ [cytoplasm]

242. Glycyl-L-methionine diffusion extracellular to periplasm
   Glycyl-L-methionine [extracellular] ⇌ Glycyl-L-methionine [periplasm]

243. Glycyl-L-methionine transport via ABC system, periplasmatic
   ATP [cytoplasm] + Glycyl-L-methionine [periplasm] + H2O [cytoplasm] → ADP [cytoplasm] + Glycyl-L-methionine [cytoplasm] + H+ [cytoplasm] + phosphate [cytoplasm]

244. Glycylphenylalanine diffusion extracellular to periplasm
   Glycylphenylalanine [extracellular] ⇌ Glycylphenylalanine [periplasm]

245. Glycyl-L-phenylalanine transport via ABC system, periplasmatic
   ATP [cytoplasm] + Glycylphenylalanine [periplasm] + H2O [cytoplasm] → ADP [cytoplasm] + Glycylphenylalanine [cytoplasm] + H+ [cytoplasm] + phosphate [cytoplasm]